Model Exported from COBRA Toolbox (hongzhonglu/yeast_GEM_multi_omics_analysis): Valine, leucine and isoleucine metabolism
Organism: Saccharomyces cerevisiae S288C
22 reactions and 12 genes.

1. 2-aceto-2-hydroxybutanoate synthase (r_0016)
   2-oxobutanoate + H+ + pyruvate => (S)-2-acetyl-2-hydroxybutanoate + CO2  (cytoplasm)
   Genes: (ILV6 [YCL009C] and ILV2 [YMR108W]) or ILV2 [YMR108W]

2. ketol-acid reductoisomerase (2-aceto-2-hydroxybutanoate) (r_0669)
   (S)-2-acetyl-2-hydroxybutanoate + H+ + NADPH => (2R,3R)-2,3-dihydroxy-3-methylpentanoate + NADP(+)  (cytoplasm)
   Genes: ILV5 [YLR355C]

3. dihydroxy-acid dehydratase (2,3-dihydroxy-3-methylpentanoate) (r_0353)
   (2R,3R)-2,3-dihydroxy-3-methylpentanoate => (S)-3-methyl-2-oxopentanoate + H2O  (cytoplasm)
   Genes: ILV3 [YJR016C]

4. isoleucine transaminase (r_0664)
   2-oxoglutarate + L-isoleucine <=> (S)-3-methyl-2-oxopentanoate + L-glutamate  (cytoplasm)
   Genes: BAT1 [YHR208W]

5. leucine transaminase (r_0700)
   2-oxoglutarate + L-leucine <=> 4-methyl-2-oxopentanoate + L-glutamate  (cytoplasm)
   Genes: BAT1 [YHR208W]

6. valine transaminase, mitochondiral (r_1088)
   2-oxoglutarate + L-valine <=> 3-methyl-2-oxobutanoate + L-glutamate  (cytoplasm)
   Genes: BAT1 [YHR208W]

7. 2-isopropylmalate synthase (r_0025)
   3-methyl-2-oxobutanoate + acetyl-CoA + H2O => 2-isopropylmalate + CoA + H+  (cytoplasm)
   Genes: LEU4 [YNL104C]

8. 2-isopropylmalate synthase (r_0024)
   3-methyl-2-oxobutanoate + acetyl-CoA + H2O => 2-isopropylmalate + CoA + H+  (cytoplasm)
   Genes: LEU4 [YNL104C] or LEU9 [YOR108W]

9. 2-isopropylmalate hydratase (r_0023)
   2-isopropylmaleic acid + H2O <=> 2-isopropylmalate  (cytoplasm)
   Genes: LEU1 [YGL009C]

10. 2-oxo-4-methyl-3-carboxypentanoate decarboxylation (r_0030)
   (2S)-2-isopropyl-3-oxosuccinate + H+ => 4-methyl-2-oxopentanoate + CO2  (cytoplasm)

11. 3-isopropylmalate dehydratase (r_0060)
   (2R,3S)-3-isopropylmalate <=> 2-isopropylmaleic acid + H2O  (cytoplasm)
   Genes: LEU1 [YGL009C]

12. 3-isopropylmalate dehydrogenase (r_0061)
   (2R,3S)-3-isopropylmalate + NAD => (2S)-2-isopropyl-3-oxosuccinate + H+ + NADH  (cytoplasm)
   Genes: LEU2 [YCL018W]

13. 2-oxo-4-methyl-3-carboxypentanoate decarboxylation (r_0029)
   (2S)-2-isopropyl-3-oxosuccinate + H+ => 4-methyl-2-oxopentanoate + CO2  (cytoplasm)

14. leucine transaminase (r_0699)
   2-oxoglutarate + L-leucine <=> 4-methyl-2-oxopentanoate + L-glutamate  (cytoplasm)
   Genes: BAT2 [YJR148W]

15. isoleucine transaminase (r_0663)
   2-oxoglutarate + L-isoleucine <=> (S)-3-methyl-2-oxopentanoate + L-glutamate  (cytoplasm)
   Genes: BAT2 [YJR148W]

16. acetolactate synthase (r_0097)
   H+ + 2 pyruvate => 2-acetyllactic acid + CO2  (cytoplasm)
   Genes: (ILV6 [YCL009C] and ILV2 [YMR108W]) or ILV2 [YMR108W]

17. acetohydroxy acid isomeroreductase (r_0096)
   2-acetyllactic acid + H+ + NADPH => (R)-2,3-dihydroxy-3-methylbutanoate + NADP(+)  (cytoplasm)
   Genes: ILV5 [YLR355C]

18. dihydroxy-acid dehydratase (2,3-dihydroxy-3-methylbutanoate) (r_0352)
   (R)-2,3-dihydroxy-3-methylbutanoate => 3-methyl-2-oxobutanoate + H2O  (cytoplasm)
   Genes: ILV3 [YJR016C]

19. 3-Hydroxy-2-methylpropanoyl-CoA hydrolase (r_4223)
   H2O + 3-hydroxy-2-methylpropanoyl-CoA => CoA + H+ + 3-hydroxy-2-methylpropanoate  (cytoplasm)
   Genes: EHD3 [YDR036C]
   Note: added after new annotation (PR #142) | rxnDirection curated (PR #227)

20. (S)-Methylmalonate semialdehyde:NAD+ oxidoreductase (r_4298)
   H2O + NAD + (S)-Methylmalonate semialdehyde <=> 2 H+ + NADH + Methylmalonate  (cytoplasm)
   Genes: HFD1 [YMR110C]
   Note: added after new annotation (PR #142)

21. (2R,3S)-3-methylmalate:NAD+ oxidoreductase (r_4581)
   NAD + (2R,3S)-3-methylmalate => 2-oxobutanoate + CO2 + NADH  (cytoplasm)
   Note: metabolites observed in metabolomics data (PR #156)

22. (S)-3-hydroxyisobutyryl-CoA hydrolase (r_4762)
   H2O + 3-hydroxyisobutyryl-CoA <=> CoA + H+ + 3-hydroxyisobutyrate  (cytoplasm)
   Genes: EHD3 [YDR036C]
   Note: New rxns from databases curation (PR #304)

Genes: ILV6, ILV2, LEU1, LEU4, LEU9, LEU2, ILV5, ILV3, BAT2, BAT1, EHD3, HFD1